Phenylalanine, tyrosine and tryptophan biosynthesis in Piscirickettsia salmonis LF-89 = ATCC VR-1361
Subsystem of KBase model GCF_000300295.3, a genome-scale metabolic model of Piscirickettsia salmonis LF-89 = ATCC VR-1361. It holds 18 reactions and 17 genes.
The model file names no subsystems; reactions are grouped by the subsystem or pathway that their identifiers have in BiGG, VMH, KEGG or MetaCyc, so a group may be only a fragment of its pathway.

1. ATP:shikimate 3-phosphotransferase, EC 2.7.1.71
   ATP + Shikimate <=> ADP + H+ + 3-phosphoshikimate  (cytosol)
   Genes: PSLF89_RS09855 and PSLF89_RS14995

2. Phosphoenolpyruvate:3-phosphoshikimate 5-O-(1-carboxyvinyl)-transferase, EC 2.5.1.19
   Phosphoenolpyruvate + 3-phosphoshikimate <=> Phosphate + 5-O--1-Carboxyvinyl-3-phosphoshikimate  (cytosol)
   Genes: PSLF89_RS09860

3. 5-O-(1-Carboxyvinyl)-3-phosphoshikimate phosphate-lyase (chorismate-forming), EC 4.2.3.5
   5-O--1-Carboxyvinyl-3-phosphoshikimate => Phosphate + Chorismate  (cytosol)
   Genes: PSLF89_RS09850

4. Chorismate pyruvate-lyase (amino-accepting), EC 4.1.3.27
   L-Glutamine + Chorismate => Pyruvate + L-Glutamate + H+ + Anthranilate  (cytosol)
   Genes: PSLF89_RS15210 and PSLF89_RS15215

5. N-(5-Phospho-D-ribosyl)anthranilate:pyrophosphate phosphoribosyl-transferase, EC 2.4.2.18
   Anthranilate + PRPP => PPi + H+ + N-5-phosphoribosyl-anthranilate  (cytosol)
   Genes: PSLF89_RS15205

6. N-(5-Phospho-beta-D-ribosyl)anthranilate ketol-isomerase, EC 5.3.1.24
   N-5-phosphoribosyl-anthranilate <=> 1-(2-carboxyphenylamino)-1-deoxyribulose 5-phosphate  (cytosol)
   Genes: PSLF89_RS15195

7. 1-(2-Carboxyphenylamino)-1-deoxy-D-ribulose-5-phosphate carboxy-lyase(cyclizing), EC 4.1.1.48
   H+ + 1-(2-carboxyphenylamino)-1-deoxyribulose 5-phosphate => H2O + CO2 + Indoleglycerol phosphate  (cytosol)
   Genes: PSLF89_RS15200

8. (1S,2R)-1-C-(indol-3-yl)glycerol 3-phosphate D-glyceraldehyde-3-phosphate-lyase, EC 4.1.2.8, 4.2.1.20
   Indoleglycerol phosphate <=> Glyceraldehyde3-phosphate + indol  (cytosol)
   Genes: PSLF89_RS15185 and PSLF89_RS15190

9. L-serine hydro-lyase (adding indole; L-tryptophan-forming), EC 4.2.1.122, 4.2.1.20
   L-Serine + indol => H2O + L-Tryptophan  (cytosol)
   Genes: PSLF89_RS15185 and PSLF89_RS15190

10. chorismate pyruvate-lyase (amino-accepting; anthranilate-forming), EC 4.1.3.27
   NH3 + Chorismate => H2O + Pyruvate + H+ + Anthranilate  (cytosol)
   Genes: PSLF89_RS15210 and PSLF89_RS15215

11. Chorismate pyruvatemutase, EC 5.4.99.5
   Chorismate => Prephenate  (cytosol)

12. L-arogenate:2-oxoglutarate aminotransferase, EC 2.6.1.57, 2.6.1.78
   Oxaloacetate + Pretyrosine <=> L-Aspartate + Prephenate  (cytosol)
   Genes: PSLF89_RS14660

13. prephenate hydro-lyase (decarboxylating; phenylpyruvate-forming), EC 4.2.1.51, 4.2.1.91
   H+ + Prephenate => H2O + CO2 + Phenylpyruvate  (cytosol)

14. Shikimate:NADP+ 3-oxidoreductase, EC 1.1.1.25, 1.1.1.282
   NADP + Shikimate <=> NADPH + H+ + 3-Dehydroshikimate  (cytosol)
   Genes: PSLF89_RS00385

15. Phosphoenolpyruvate:D-erythrose-4-phosphate C-(1-carboxyvinyl)transferase (phosphate hydrolysing, 2-carboxy-2-oxoethyl-forming), EC 2.5.1.54, 4.1.2.15
   H2O + Phosphoenolpyruvate + D-Erythrose4-phosphate => Phosphate + DAHP  (cytosol)
   Genes: PSLF89_RS15180 and PSLF89_RS09870

16. 2-Dehydro-3-deoxy-D-arabino-heptonate 7-phosphate phosphate-lyase (cyclyzing), EC 4.2.3.4
   DAHP => Phosphate + 5-Dehydroquinate  (cytosol)
   Genes: PSLF89_RS09845

17. 3-Dehydroquinate hydro-lyase, EC 4.2.1.10
   5-Dehydroquinate => H2O + 3-Dehydroshikimate  (cytosol)
   Genes: PSLF89_RS01075

18. L-arogenate:NADP+ oxidoreductase, EC 1.3.1.78, 1.3.1.79
   NADP + Pretyrosine => NADPH + CO2 + L-Tyrosine  (cytosol)